One subsystem of Path2Models BMID000000141217, a genome-scale metabolic model of Comamonas testosteroni (strain CNB-2): 9 reactions and 37 genes.
The model assigns no subsystems; reactions are grouped by the KEGG pathway of their KEGG reaction, so a group may be only a fragment of its pathway. Arrows are two-way because the pipeline did not curate directions.

1. (S)-3-Hydroxybutanoyl-CoA hydro-lyase, EC 4.2.1.-, 4.2.1.116, 4.2.1.17, 4.2.1.55
   H2O + crotonoyl-CoA(4-) <-> (S)-3-hydroxybutanoyl-CoA(4-)  (intracellular)
   Genes: CtCNB1_1278 or CtCNB1_1280 or CtCNB1_1297 or CtCNB1_4056
   KEGG R03026

2. (S)-3-Hydroxybutanoyl-CoA:NAD+ oxidoreductase, EC 1.1.1.157, 1.1.1.211, 1.1.1.35
   H(+) + NADH(2-) + acetoacetyl-CoA(4-) <-> (S)-3-hydroxybutanoyl-CoA(4-) + NAD(+)  (intracellular)
   Genes: CtCNB1_1297 or CtCNB1_2954 or CtCNB1_3763 or CtCNB1_4204 or CtCNB1_3916 or CtCNB1_4308
   KEGG R01975

3. 4-Trimethylammoniobutanal:NAD+ 1-oxidoreductase, EC 1.2.1.3, 1.2.1.47
   H2O + NAD(+) + 4-trimethylammoniobutanal <-> 2 H(+) + NADH(2-) + 4-(trimethylammonio)butanoate  (intracellular)
   Genes: CtCNB1_0198 or CtCNB1_0246 or CtCNB1_1925 or CtCNB1_2792 or CtCNB1_3907
   KEGG R03283

4. Butanoyl-CoA:(acceptor) 2,3-oxidoreductase, EC 1.3.1.44, 1.3.8.1, 1.3.99.2
   H(+) + NADH(2-) + crotonoyl-CoA(4-) <-> butanoyl-CoA + NAD(+)  (intracellular)
   Genes: CtCNB1_2952 or CtCNB1_0221 or CtCNB1_0393 or CtCNB1_1710 or CtCNB1_1722 or CtCNB1_2199 or CtCNB1_2794 or CtCNB1_2982 or CtCNB1_3066 or CtCNB1_3067
   KEGG R01171

5. Acetyl-CoA:acetyl-CoA C-acetyltransferase, EC 2.3.1.16, 2.3.1.9
   CoA + acetoacetyl-CoA(4-) <-> 2 acetyl-CoA(4-)  (intracellular)
   Genes: CtCNB1_0030 or CtCNB1_0487 or CtCNB1_1283 or CtCNB1_1291 or CtCNB1_1296 or CtCNB1_2056 or CtCNB1_2351 or CtCNB1_2953 or CtCNB1_3762
   KEGG R00238

6. L-2-aminoadipate:2-oxoglutarate aminotransferase, EC 2.6.1.39
   2-oxoglutarate + L-2-aminoadipate <-> 2-oxoadipate(2-) + L-glutamate  (intracellular)
   Genes: CtCNB1_0422
   KEGG R01939

7. 2-Oxoadipate:lipoamde 2-oxidoreductase(decarboxylating and acceptor-succinylating), EC 1.2.4.2
   2 H(+) + 2-oxoadipate(2-) + Enzyme N6-(lipoyl)lysine <-> CO(2) + [Dihydrolipoyllysine-residue succinyltransferase] S-glutaryldihydrolipoyllysine  (intracellular)
   Genes: CtCNB1_2132
   KEGG R01940

8. Glutaryl-CoA:dihydrolipoamide S-succinyltransferase, EC 2.3.1.61
   dihydrolipoylprotein + glutaryl-CoA(5-) <-> CoA + [Dihydrolipoyllysine-residue succinyltransferase] S-glutaryldihydrolipoyllysine  (intracellular)
   Genes: CtCNB1_2133
   KEGG R02571

9. Glutaryl-CoA:(acceptor) 2,3-oxidoreductase (decarboxylating), EC 1.3.8.6, 1.3.99.7
   CO(2) + crotonoyl-CoA(4-) + a reduced electron-transfer flavoprotein <-> Electron-transferring flavoprotein + glutaryl-CoA(5-)  (intracellular)
   Genes: CtCNB1_3613
   KEGG R02488

Genes: CtCNB1_1297, CtCNB1_2954, CtCNB1_3763, CtCNB1_4204, CtCNB1_3916, CtCNB1_4308, CtCNB1_1278, CtCNB1_1280, CtCNB1_4056, CtCNB1_0030, CtCNB1_0487, CtCNB1_1283, CtCNB1_1291, CtCNB1_1296, CtCNB1_2056, CtCNB1_2351, CtCNB1_2953, CtCNB1_3762, CtCNB1_0422, CtCNB1_2132, CtCNB1_3613, CtCNB1_0198, CtCNB1_0246, CtCNB1_1925, CtCNB1_2792, CtCNB1_3907, CtCNB1_2133, CtCNB1_2952, CtCNB1_0221, CtCNB1_0393, CtCNB1_1710, CtCNB1_1722, CtCNB1_2199, CtCNB1_2794, CtCNB1_2982, CtCNB1_3066, CtCNB1_3067

Subsystem: Lysine degradation